One subsystem of Lactobacillus reuteri SD2112 (Tjmoutinho/Lactobacillus), a genome-scale metabolic model of Limosilactobacillus reuteri SD2112: 13 reactions and 2 genes.
The model file names no subsystems; reactions are grouped by the subsystem or pathway that their identifiers have in BiGG, VMH, KEGG or MetaCyc, so a group may be only a fragment of its pathway.

- NAD + (S)-3-Hydroxyhexadecanoyl-CoA <=> NADH + H+ + 3-Oxopalmitoyl-CoA in the cytosol. (S)-3-Hydroxyhexadecanoyl-CoA:NAD+ oxidoreductase (EC 1.1.1.211, 1.1.1.35), encoded by 491077_._3_._peg_._365 or 491077_._3_._peg_._365.
- Acetyl-CoA + Myristoyl-CoA <=> CoA + 3-Oxopalmitoyl-CoA in the cytosol. myristoyl-CoA:acetylCoA C-myristoyltransferase (EC 2.3.1.155, 2.3.1.16), encoded by 491077_._3_._peg_._310.
- Acetyl-CoA + Hexanoyl-CoA <=> CoA + 3-Oxooctanoyl-CoA in the cytosol. Hexanoyl-CoA:acetyl-CoA C-acyltransferase (EC 2.3.1.16), encoded by 491077_._3_._peg_._310.
- NAD + (S)-Hydroxyoctanoyl-CoA <=> NADH + H+ + 3-Oxooctanoyl-CoA in the cytosol. (S)-Hydroxyoctanoyl-CoA:NAD+ oxidoreductase (EC 1.1.1.211, 1.1.1.35), encoded by 491077_._3_._peg_._365 or 491077_._3_._peg_._365.
- NAD + (S)-3-Hydroxytetradecanoyl-CoA <=> NADH + H+ + 3-Oxotetradecanoyl-CoA in the cytosol. (S)-3-Hydroxytetradecanoyl-CoA:NAD+ oxidoreductase (EC 1.1.1.211, 1.1.1.35), encoded by 491077_._3_._peg_._365 or 491077_._3_._peg_._365.
- Acetyl-CoA + Lauroyl-CoA <=> CoA + 3-Oxotetradecanoyl-CoA in the cytosol. Lauroyl-CoA:acetyl-CoA C-acyltransferase (EC 2.3.1.16), encoded by 491077_._3_._peg_._310.
- NAD + (S)-Hydroxydecanoyl-CoA <=> NADH + H+ + 3-Oxodecanoyl-CoA in the cytosol. (S)-Hydroxydecanoyl-CoA:NAD+ oxidoreductase (EC 1.1.1.211, 1.1.1.35), encoded by 491077_._3_._peg_._365 or 491077_._3_._peg_._365.
- Acetyl-CoA + Octanoyl-CoA <=> CoA + 3-Oxodecanoyl-CoA in the cytosol. Octanoyl-CoA:acetyl-CoA C-acyltransferase (EC 2.3.1.16), encoded by 491077_._3_._peg_._310.
- Acetyl-CoA + Decanoyl-CoA <=> CoA + 3-Oxododecanoyl-CoA in the cytosol. Decanoyl-CoA:acetyl-CoA C-acyltransferase (EC 2.3.1.16), encoded by 491077_._3_._peg_._310.
- NAD + (S)-3-Hydroxydodecanoyl-CoA <=> NADH + H+ + 3-Oxododecanoyl-CoA in the cytosol. (S)-3-Hydroxydodecanoyl-CoA:NAD+ oxidoreductase (EC 1.1.1.211, 1.1.1.35), encoded by 491077_._3_._peg_._365 or 491077_._3_._peg_._365.
- NAD + (S)-3-Hydroxyacyl-CoA <=> NADH + H+ + 3-Oxoacyl-CoA in the cytosol. (3S)-3-Hydroxyacyl-CoA:NAD+ oxidoreductase (EC 1.1.1.-, 1.1.1.211, 1.1.1.35), encoded by 491077_._3_._peg_._365.
- NAD + (S)-Hydroxyhexanoyl-CoA <=> NADH + H+ + 3-Oxohexanoyl-CoA in the cytosol. (S)-Hydroxyhexanoyl-CoA:NAD+ oxidoreductase (EC 1.1.1.211, 1.1.1.35), encoded by 491077_._3_._peg_._365 or 491077_._3_._peg_._365.
- Acetyl-CoA + Butyryl-CoA <=> CoA + 3-Oxohexanoyl-CoA in the cytosol. butanoyl-CoA:acetyl-CoA C-butanoyltransferase (EC 2.3.1.16, 2.3.1.9), encoded by 491077_._3_._peg_._310 or 491077_._3_._peg_._310.

Subsystem: Fatty acid elongation